A KEGG organism pathway
Organism: Achromobacter sp. AONIH1 (Prokaryotes > Bacteria > Betaproteobacteria > Achromobacter)
Genes are placed on KEGG's reference pathway by orthology. The organism may not use every step.

## Interactions and regulation (reference wiring, genes placed by orthology)
* Colistin (INN)/Polymyxin B (INN) indirectly activates C2U31_25185 [parS] group (C2U31_25185 [parS], C2U31_11540 [parS], C2U31_20555 [parS], C2U31_20700 [parS]).
* C2U31_25185 [parS] group activates C2U31_27190 [parR]/C2U31_20705 [parR] by phosphorylation.
* C2U31_27190 [parR]/C2U31_20705 [parR] induces expression of C2U31_12300 [mexX] and C2U31_12295 [mexY].
* C2U31_16220 [nagZ] indirectly inhibits C2U31_16640 [blaI].
* C2U31_20785 [rtcB] indirectly inhibits axyZ.
* axyZ represses expression of C2U31_12300 [mexX] and C2U31_12295 [mexY].
* C2U31_16505 [ampC] inhibits beta-Lactam antibiotics.
* beta-Lactam antibiotics inhibits C2U31_04180 [mrcA]/C2U31_17085 [mrcA], mrdA, C2U31_08740 [ftsI] and the complex of C2U31_08330 [acrB] group (C2U31_08330 [acrB], C2U31_17840 [acrB], C2U31_16200 [acrB], C2U31_12295 [mexY]) + C2U31_08325 [acrA] group (C2U31_08325 [acrA], C2U31_17835 [acrA], C2U31_16195 [acrA], C2U31_11925 [acrA], C2U31_09490 [acrA], C2U31_12300 [mexX]) + C2U31_07300 [tolC] group (C2U31_07300 [tolC], C2U31_11930 [tolC], C2U31_09465 [tolC], C2U31_05485 [tolC], C2U31_12290 [oprM], C2U31_17845 [oprM], C2U31_11150 [oprM], C2U31_00545 [oprM]).
* beta-Lactam antibiotics indirectly activates C2U31_07175 [ampG].
* beta-Lactam antibiotics activates C2U31_16645 [blaR1].
* C2U31_16645 [blaR1] inhibits C2U31_16640 [blaI].
* C2U31_07175 [ampG] indirectly activates C2U31_16220 [nagZ].
* C2U31_12850 [blaKPC]/C2U31_12860 [blaKPC] inhibits beta-Lactam antibiotics.

## Genes
* C2U31_07175: MFS transporter [K08218]
* C2U31_16220: beta-N-acetylhexosaminidase [K01207; EC 3.2.1.52]
* C2U31_16505: class C beta-lactamase [K01467; EC 3.5.2.6]
* C2U31_16645: hypothetical protein [K02172]
* C2U31_16640: BlaI/MecI/CopY family transcriptional regulator [K02171]
* C2U31_25185: two-component sensor histidine kinase [K18072; EC 2.7.13.3]
* C2U31_11540: two-component sensor histidine kinase [K18072; EC 2.7.13.3]
* C2U31_20555: two-component sensor histidine kinase [K18072; EC 2.7.13.3]
* C2U31_20700: two-component sensor histidine kinase [K18072; EC 2.7.13.3]
* C2U31_27190: DNA-binding response regulator [K18073]
* C2U31_20705: DNA-binding response regulator [K18073]
* C2U31_20785: RNA ligase RtcB family protein [K18148]
* axyZ (C2U31_12305): DNA-binding transcriptional regulator AxyZ [K18129]
* C2U31_12300: efflux transporter periplasmic adaptor subunit [K18094]
* C2U31_12295: multidrug efflux RND transporter permease [K18095]
* C2U31_08325: efflux transporter periplasmic adaptor subunit [K03585]
* C2U31_17835: efflux transporter periplasmic adaptor subunit [K03585]
* C2U31_16195: efflux transporter periplasmic adaptor subunit [K03585]
* C2U31_11925: efflux transporter periplasmic adaptor subunit [K03585]
* C2U31_09490: efflux RND transporter periplasmic adaptor subunit [K03585]
* C2U31_08330: multidrug transporter AcrB [K18138]
* C2U31_17840: hydrophobe/amphiphile efflux-1 family RND transporter [K18138]
* C2U31_16200: multidrug efflux RND transporter permease subunit [K18138]
* C2U31_12290: multidrug transporter [K18139]
* C2U31_17845: multidrug transporter [K18139]
* C2U31_11150: RND transporter [K18139]
* C2U31_00545: RND transporter [K18139]
* C2U31_07300: hypothetical protein [K12340]
* C2U31_11930: transporter [K12340]
* C2U31_09465: hypothetical protein [K12340]
* C2U31_05485: RND transporter [K12340]
* C2U31_04180: penicillin-binding protein [K05366; EC 2.4.99.28, 3.4.16.4]
* C2U31_17085: penicillin-binding protein [K05366; EC 2.4.99.28, 3.4.16.4]
* mrdA (C2U31_03145): penicillin-binding protein 2 [K05515; EC 3.4.16.4]
* C2U31_08740: cell division protein [K03587; EC 3.4.16.4]
* C2U31_12850: carbapenem-hydrolyzing class A beta-lactamase KPC-2 [K18768; EC 3.5.2.6]
* C2U31_12860: carbapenem-hydrolyzing class A beta-lactamase KPC-2 [K18768; EC 3.5.2.6]

This pathway is beta-Lactam resistance - Achromobacter sp. AONIH1.
KEGG pathway achr01501
Class: Human Diseases > Drug resistance: antimicrobial

## Modules complete in this genome
* Carbapenem resistance (M00851)
